Pathway: Cysteine and methionine metabolism - Serratia fonticola DSM 4576
KEGG pathway sfw00270
Organism: Serratia fonticola DSM 4576 (Prokaryotes > Bacteria > Enterobacteria > Serratia)
Derived from the reference map by orthology, which does not show that the pathway is active here.
Class: Metabolism > Amino acid metabolism

Cysteine and methionine are sulfur-containing amino acids. Cysteine is synthesized from serine through different pathways in different organism groups. In bacteria and plants, cysteine is converted from serine (via acetylserine) by transfer of hydrogen sulfide. In animals, methionine-derived homocysteine is used as sulfur source and its condensation product with serine (cystathionine) is converted to cysteine. Cysteine is metabolized to pyruvate in multiple routes. Methionine is an essential amino acid, which animals cannot synthesize. In bacteria and plants, methionine is synthesized from aspartate. S-Adenosylmethionine (SAM), synthesized from methionine and ATP, is a methyl group donor in many important transfer reactions including DNA methylation for regulation of gene expression. SAM may also be used to regenerate methionine in the methionine salvage pathway.

[Methionine salvage pathway (module M00034, complete in this genome)]
Step 1: L-Methionine => S-Adenosyl-L-methionine. Orthophosphate + Diphosphate + S-Adenosyl-L-methionine <=> ATP + L-Methionine + H2O (R00177, EC 2.5.1.6). Catalysed by S-adenosylmethionine synthetase: WN53_02665.
Step 2: S-Adenosyl-L-methionine => S-Adenosylmethioninamine. S-Adenosyl-L-methionine + H+ <=> S-Adenosylmethioninamine + CO2 (R00178, EC 4.1.1.50). Catalysed by S-adenosylmethionine decarboxylase: WN53_02800, WN53_13415.
Step 3: S-Adenosylmethioninamine => 5'-Methylthioadenosine. S-Adenosylmethioninamine + Putrescine <=> 5'-Methylthioadenosine + Spermidine (R01920, EC 2.5.1.16). Catalysed by spermidine synthase: WN53_02795.
Step 4: 5'-Methylthioadenosine => 5-Methylthio-D-ribose. 5'-Methylthioadenosine + H2O <=> Adenine + 5-Methylthio-D-ribose (R01401, EC 3.2.2.9). Catalysed by adenosylhomocysteine nucleosidase: WN53_12335.
Step 5: 5-Methylthio-D-ribose => S-Methyl-5-thio-D-ribose 1-phosphate. ATP + 5-Methylthio-D-ribose <=> ADP + S-Methyl-5-thio-D-ribose 1-phosphate (R04143, EC 2.7.1.100). Catalysed by 5-methylthioribose kinase: WN53_13535.
Alternative to steps 4-5: 5'-Methylthioadenosine => S-Methyl-5-thio-D-ribose 1-phosphate. 5'-Methylthioadenosine + Orthophosphate <=> Adenine + S-Methyl-5-thio-D-ribose 1-phosphate (R01402, EC 2.4.2.28). Catalysed by purine-nucleoside/S-methyl-5'-thioadenosine phosphorylase / adenosine deaminase: WN53_13260.
Step 6: S-Methyl-5-thio-D-ribose 1-phosphate <=> S-Methyl-5-thio-D-ribulose 1-phosphate (R04420, EC 5.3.1.23). Catalysed by methylthioribose-1-phosphate isomerase: WN53_13530.
Step 7: S-Methyl-5-thio-D-ribulose 1-phosphate => 2,3-Diketo-5-methylthiopentyl-1-phosphate. S-Methyl-5-thio-D-ribulose 1-phosphate <=> 2,3-Diketo-5-methylthiopentyl-1-phosphate + H2O (R07392, EC 4.2.1.109). Catalysed by methylthioribulose-1-phosphate dehydratase: WN53_13515.
Step 8: 2,3-Diketo-5-methylthiopentyl-1-phosphate => 2-Hydroxy-3-keto-5-methylthiopentenyl-1-phosphate. Reaction R07393. No gene is listed for this step.
Step 9: 2-Hydroxy-3-keto-5-methylthiopentenyl-1-phosphate => 1,2-Dihydroxy-5-(methylthio)pent-1-en-3-one. Reaction R07394. No gene is listed for this step.
Alternative to steps 8-9: 2,3-Diketo-5-methylthiopentyl-1-phosphate => 1,2-Dihydroxy-5-(methylthio)pent-1-en-3-one. 2,3-Diketo-5-methylthiopentyl-1-phosphate + H2O <=> 1,2-Dihydroxy-5-(methylthio)pent-1-en-3-one + Orthophosphate (R07395, EC 3.1.3.77). Catalysed by enolase-phosphatase E1: WN53_13520.
Step 10: 1,2-Dihydroxy-5-(methylthio)pent-1-en-3-one => 4-Methylthio-2-oxobutanoic acid. 1,2-Dihydroxy-5-(methylthio)pent-1-en-3-one + Oxygen <=> 4-Methylthio-2-oxobutanoic acid + Formate (R07364, EC 1.13.11.54). Catalysed by 1,2-dihydroxy-3-keto-5-methylthiopentene dioxygenase: WN53_13525.
Step 11: 4-Methylthio-2-oxobutanoic acid => L-Methionine. 4-Methylthio-2-oxobutanoic acid + L-Glutamate <=> L-Methionine + 2-Oxoglutarate (R07396, EC 2.6.1.57). Catalysed by aromatic-amino-acid transaminase: WN53_05380, WN53_24275.

[Methionine biosynthesis, aspartate => homoserine => methionine (module M00017, complete in this genome)]
Step 1: L-Aspartate => 4-Phospho-L-aspartate. ATP + L-Aspartate <=> ADP + 4-Phospho-L-aspartate (R00480, EC 2.7.2.4). Catalysed by aspartate kinase: WN53_05515, WN53_20895; bifunctional aspartokinase / homoserine dehydrogenase 1: thrA (WN53_11715); bifunctional aspartokinase / homoserine dehydrogenase 2: metL (WN53_06995).
Step 2: 4-Phospho-L-aspartate => L-Aspartate 4-semialdehyde. L-Aspartate 4-semialdehyde + Orthophosphate + NADP+ <=> 4-Phospho-L-aspartate + NADPH + H+ (R02291, EC 1.2.1.11). Catalysed by aspartate-semialdehyde dehydrogenase: WN53_06395.
Step 3: L-Aspartate 4-semialdehyde <=> L-Homoserine. L-Homoserine + NAD+ <=> L-Aspartate 4-semialdehyde + NADH + H+ (R01773, EC 1.1.1.3). Catalysed by bifunctional aspartokinase / homoserine dehydrogenase 1: thrA; bifunctional aspartokinase / homoserine dehydrogenase 2: metL. Alternatively: L-Homoserine + NADP+ <=> L-Aspartate 4-semialdehyde + NADPH + H+ (R01775, EC 1.1.1.3). Catalysed by bifunctional aspartokinase / homoserine dehydrogenase 1: thrA; bifunctional aspartokinase / homoserine dehydrogenase 2: metL.
Step 4: L-Homoserine <=> O-Succinyl-L-homoserine. Succinyl-CoA + L-Homoserine <=> CoA + O-Succinyl-L-homoserine (R01777, EC 2.3.1.46). Catalysed by homoserine O-succinyltransferase/O-acetyltransferase: WN53_05620.
Step 5: O-Succinyl-L-homoserine => L-Cystathionine. O-Succinyl-L-homoserine + L-Cysteine <=> L-Cystathionine + Succinate (R03260, EC 2.5.1.48). Catalysed by cystathionine gamma-synthase: WN53_07000.
Step 6: From the product of step 3: L-Homoserine => O-Phospho-L-homoserine. ATP + L-Homoserine <=> ADP + O-Phospho-L-homoserine (R01771, EC 2.7.1.39). Catalysed by homoserine kinase: WN53_11720.
Step 7: O-Phospho-L-homoserine => L-Cystathionine. Reaction R13363. No gene is listed for this step.
Step 8: L-Cystathionine => L-Homocysteine. L-Cystathionine + H2O <=> L-Homocysteine + Ammonia + Pyruvate (R01286, EC 4.4.1.13). Catalysed by cysteine-S-conjugate beta-lyase: WN53_10855; cysteine-S-conjugate beta-lyase: WN53_11175, WN53_16235, WN53_20450.
Step 9: L-Homocysteine => L-Methionine. 5-Methyltetrahydrofolate + L-Homocysteine <=> Tetrahydrofolate + L-Methionine (R00946, EC 2.1.1.13). Catalysed by 5-methyltetrahydrofolate--homocysteine methyltransferase: metH (WN53_05555). Alternatively: 5-Methyltetrahydropteroyltri-L-glutamate + L-Homocysteine <=> Tetrahydropteroyltri-L-glutamate + L-Methionine (R04405, EC 2.1.1.14). Catalysed by 5-methyltetrahydropteroyltriglutamate--homocysteine methyltransferase: WN53_09630.

[Cysteine biosynthesis, serine => cysteine (module M00021, complete in this genome)]
Step 1: L-Serine <=> O-Acetyl-L-serine. L-Serine + Acetyl-CoA <=> O-Acetyl-L-serine + CoA (R00586, EC 2.3.1.30). Catalysed by serine O-acetyltransferase: cysE (WN53_07200).
Step 2: O-Acetyl-L-serine + Hydrogen sulfide => L-Cysteine. O-Acetyl-L-serine + Hydrogen sulfide <=> L-Cysteine + Acetate (R00897, EC 2.5.1.47). Catalysed by cysteine synthase: WN53_14350, WN53_26565.

[Cysteine biosynthesis, methionine => cysteine (module M00609, partly present)]
Step 1: L-Methionine => S-Adenosyl-L-methionine. Reaction R00177 (WN53_02665), as in step 1 of module M00034.
Step 2: S-Adenosyl-L-methionine => S-Adenosyl-L-homocysteine. Reaction R10404. No gene is listed for this step.
Step 3: S-Adenosyl-L-homocysteine => S-Ribosyl-L-homocysteine. S-Adenosyl-L-homocysteine + H2O <=> S-Ribosyl-L-homocysteine + Adenine (R00194, EC 3.2.2.9). Catalysed by adenosylhomocysteine nucleosidase: WN53_12335.
Step 4: S-Ribosyl-L-homocysteine => L-Homocysteine. S-Ribosyl-L-homocysteine <=> (S)-4,5-Dihydroxypentane-2,3-dione + L-Homocysteine (R01291, EC 4.4.1.21). Catalysed by S-ribosylhomocysteine lyase: WN53_13165.
Step 5: L-Homocysteine => L-Cystathionine. Reaction R10305. No gene is listed for this step.
Step 6: L-Cystathionine <=> L-Cysteine. Reaction R01001. No gene is listed for this step.

[Further reactions]
S-Adenosyl-L-homocysteine => L-Homocysteine. S-Adenosyl-L-homocysteine + H2O <=> Adenosine + L-Homocysteine (R00192, EC 3.13.2.1). Catalysed by adenosylhomocysteinase: WN53_16165.
L-Methionine => Methanethiol. L-Methionine + H2O <=> Methanethiol + Ammonia + 2-Oxobutanoate (R00654, EC 4.4.1.11). Catalysed by methionine-gamma-lyase: WN53_12570.
S-Adenosyl-L-methionine => N-Acyl-L-homoserine lactone + 5'-Methylthioadenosine. Acyl-[acyl-carrier protein] + S-Adenosyl-L-methionine <=> Acyl-carrier protein + 5'-Methylthioadenosine + N-Acyl-L-homoserine lactone (R08940, EC 2.3.1.184). Catalysed by acyl homoserine lactone synthase: WN53_11230.
1,2-Dihydroxy-5-(methylthio)pent-1-en-3-one => 3-(Methylthio)propanoate. 1,2-Dihydroxy-5-(methylthio)pent-1-en-3-one + Oxygen <=> 3-(Methylthio)propanoate + Formate + CO (R07363, EC 1.13.11.53). Catalysed by 1,2-dihydroxy-3-keto-5-methylthiopentene dioxygenase: WN53_13525.
L-Homocysteine => L-Methionine. S-Methyl-L-methionine + L-Homocysteine <=> 2 L-Methionine (R11063, EC 2.1.1.10). Catalysed by homocysteine S-methyltransferase: WN53_00025.
L-Homoserine => O-Acetyl-L-homoserine. Acetyl-CoA + L-Homoserine <=> CoA + O-Acetyl-L-homoserine (R01776, EC 2.3.1.31). Catalysed by homoserine O-succinyltransferase/O-acetyltransferase: WN53_05620.
O-Acetyl-L-homoserine => L-Homocysteine. O-Acetyl-L-homoserine + Thiosulfate + Thioredoxin + H+ <=> L-Homocysteine + Sulfite + Thioredoxin disulfide + Acetate (R02026). Catalysed by cystathionine gamma-synthase: WN53_07000.
O-Acetyl-L-homoserine => L-Cystathionine. O-Acetyl-L-homoserine + L-Cysteine <=> L-Cystathionine + Acetate (R03217, EC 2.5.1.48). Catalysed by cystathionine gamma-synthase: WN53_07000.
O-Succinyl-L-homoserine => 2-Oxobutanoate. O-Succinyl-L-homoserine + H2O <=> 2-Oxobutanoate + Succinate + Ammonia (R00999, EC 2.5.1.48). Catalysed by cystathionine gamma-synthase: WN53_07000.
2-Oxobutanoate <=> (S)-2-Aminobutanoate. (S)-2-Aminobutanoate + 2-Oxoglutarate <=> 2-Oxobutanoate + L-Glutamate (R10991, EC 2.6.1.42). Catalysed by branched-chain amino acid aminotransferase: WN53_06790.
(S)-2-Aminobutanoate => gamma-L-Glutamyl-L-2-aminobutyrate. ATP + L-Glutamate + (S)-2-Aminobutanoate <=> ADP + Orthophosphate + gamma-L-Glutamyl-L-2-aminobutyrate (R10993, EC 6.3.2.2). Catalysed by glutamate---cysteine ligase: WN53_13160.
gamma-L-Glutamyl-L-2-aminobutyrate => Ophthalmate. ATP + gamma-L-Glutamyl-L-2-aminobutyrate + Glycine <=> ADP + Orthophosphate + Ophthalmate (R10994, EC 6.3.2.3). Catalysed by glutathione synthase: WN53_02975.
O-Succinyl-L-homoserine => L-Homocysteine. O-Succinyl-L-homoserine + Hydrogen sulfide <=> L-Homocysteine + Succinate (R01288, EC 2.5.1.48). Catalysed by cystathionine gamma-synthase: WN53_07000.
L-Cysteine <=> Pyruvate. L-Cysteine + H2O <=> Hydrogen sulfide + Pyruvate + Ammonia (R00782, EC 4.4.1.13). Catalysed by cysteine-S-conjugate beta-lyase: WN53_10855; cysteine-S-conjugate beta-lyase: WN53_11175, WN53_16235, WN53_20450.
3-Sulfino-L-alanine => 3-Sulfinylpyruvate. 3-Sulfino-L-alanine + 2-Oxoglutarate <=> 3-Sulfinylpyruvate + L-Glutamate (R02619, EC 2.6.1.1). Catalysed by aspartate aminotransferase: WN53_17920.
Mercaptopyruvate => Pyruvate. Mercaptopyruvate + Thioredoxin <=> Hydrogen sulfide + Pyruvate + Thioredoxin disulfide (R03105, EC 2.8.1.2). Catalysed by thiosulfate/3-mercaptopyruvate sulfurtransferase: sseA (WN53_16495).
L-Cysteine <=> Mercaptopyruvate. L-Cysteine + 2-Oxoglutarate <=> Mercaptopyruvate + Glutamate (R00896, EC 2.6.1.1). Catalysed by aspartate aminotransferase: WN53_17920.
L-Cysteate <=> 3-Sulfopyruvate. L-Cysteate + 2-Oxoglutarate <=> 3-Sulfopyruvate + L-Glutamate (R02433, EC 2.6.1.1). Catalysed by aspartate aminotransferase: WN53_17920.
L-Cysteine <=> D-Cysteine (R00903, EC 5.1.1.10). Catalysed by amino-acid racemase: WN53_26385; amino-acid racemase: WN53_13865.
D-Cysteine => Pyruvate. D-Cysteine + H2O <=> Hydrogen sulfide + Ammonia + Pyruvate (R01874, EC 4.4.1.15). Catalysed by D-cysteine desulfhydrase: WN53_23810.
L-Cystine => Thiocysteine. L-Cystine + H2O <=> Pyruvate + Ammonia + Thiocysteine (R02408, EC 4.4.1.13). Catalysed by cysteine-S-conjugate beta-lyase: WN53_10855; cysteine-S-conjugate beta-lyase: WN53_11175, WN53_16235, WN53_20450.
L-Serine => Dehydroalanine. L-Serine <=> Dehydroalanine + H2O (R00590, EC 4.3.1.17). Catalysed by L-serine dehydratase: WN53_23395, WN53_17435.
O-Phospho-L-serine <=> 3-Phosphonooxypyruvate. O-Phospho-L-serine + 2-Oxoglutarate <=> 3-Phosphonooxypyruvate + L-Glutamate (R04173, EC 2.6.1.52). Catalysed by phosphoserine aminotransferase: WN53_17805.
3-Phosphonooxypyruvate <=> 3-Phospho-D-glycerate. 3-Phospho-D-glycerate + NAD+ <=> 3-Phosphonooxypyruvate + NADH + H+ (R01513, EC 1.1.1.95). Catalysed by D-3-phosphoglycerate dehydrogenase / 2-oxoglutarate reductase: WN53_02420.
O-Phospho-L-serine => L-Cysteine. O-Phospho-L-serine + Hydrogen sulfide <=> L-Cysteine + Orthophosphate (R07274, EC 2.5.1.47). Catalysed by cysteine synthase: WN53_14350, WN53_26565.
O-Acetyl-L-serine => S-Sulfo-L-cysteine. O-Acetyl-L-serine + Thiosulfate <=> S-Sulfo-L-cysteine + Acetate (R03132, EC 2.5.1.144). Catalysed by S-sulfo-L-cysteine synthase (O-acetyl-L-serine-dependent): cysM (WN53_26615).
L-Methionine S-oxide => L-Methionine. L-Methionine + Thioredoxin disulfide + H2O <=> L-Methionine S-oxide + Thioredoxin (R02025, EC 1.8.4.14). Catalysed by L-methionine (R)-S-oxide reductase: WN53_19750.
(2R)-3-Sulfolactate <=> 3-Sulfopyruvate. (2R)-3-Sulfolactate + NAD+ <=> 3-Sulfopyruvate + NADH + H+ (R07136, EC 1.1.1.37). Catalysed by malate dehydrogenase: WN53_10495.

[Compounds on the reference map, across all species]
S-Adenosyl-L-methionine; S-Adenosyl-L-homocysteine; Pyruvate; L-Alanine; L-Aspartate; Glutathione; Sulfate; L-Serine; L-Methionine; Sulfite; L-Cysteine; 2-Oxobutanoate; L-Homocysteine; 5'-Methylthioadenosine; 3-Phospho-D-glycerate; L-Homoserine; Hydrogen sulfide; Methanethiol; L-Aspartate 4-semialdehyde; L-Cystine; L-Cysteate; 3-Sulfino-L-alanine; D-Cysteine; Mercaptopyruvate; O-Acetyl-L-serine; O-Phospho-L-serine; O-Acetyl-L-homoserine; O-Succinyl-L-homoserine; S-Adenosylmethioninamine; 4-Methylthio-2-oxobutanoic acid; 1-Aminocyclopropane-1-carboxylate; L-Homocystine; Thiocysteine; Dehydroalanine; L-Cystathionine; (S)-2-Aminobutanoate; L-Methionine S-oxide; 4-Phospho-L-aspartate; 5-Methylthio-D-ribose; N-Formylmethionine; 3-Phosphonooxypyruvate; S-Inosyl-L-homocysteine; S-Ribosyl-L-homocysteine; S-Methyl-5-thio-D-ribose 1-phosphate; S-Methyl-5-thio-D-ribulose 1-phosphate; Nicotianamine; Aminoacyl-L-methionine; S-Glutathionyl-L-cysteine; 3-Sulfinylpyruvate; 3-Sulfopyruvate; 3-Mercaptolactate; S-Sulfo-L-cysteine; Ethylene; 3-(Methylthio)propanoate; Sulfur dioxide; 1-Deoxy-D-xylulose 5-phosphate; HSO3-; (S)-3-Sulfolactate; (2R)-3-Sulfolactate; 1,2-Dihydroxy-5-(methylthio)pent-1-en-3-one; 2,3-Diketo-5-methylthiopentyl-1-phosphate; 2-Hydroxy-3-keto-5-methylthiopentenyl-1-phosphate; N-Acyl-L-homoserine lactone; 5'-S-Methyl-5'-thioinosine; gamma-L-Glutamyl-L-2-aminobutyrate; Ophthalmate; S-Methyl-1-thio-D-xylulose 5-phosphate

[Modules complete in this genome]
Cysteine biosynthesis, serine => cysteine (M00021)
Methionine salvage pathway (M00034)
Methionine biosynthesis, aspartate => homoserine => methionine (M00017)

[Related pathways]
Glycolysis / Gluconeogenesis; Alanine, aspartate and glutamate metabolism; Glycine, serine and threonine metabolism; Valine, leucine and isoleucine biosynthesis; Taurine and hypotaurine metabolism; Glutathione metabolism; Pyruvate metabolism; Propanoate metabolism; Pantothenate and CoA biosynthesis; Terpenoid backbone biosynthesis; Sulfur metabolism
